A KEGG organism pathway
Organism: Mariprofundus ferrinatatus (Prokaryotes > Bacteria > other Pseudomonadota > Mariprofundus) (part 1 of 2)
Projected from a reference pathway through KEGG orthologs, so not all of it need apply to this organism.

Reaction sequence 1
(1) Pyruvate <=> (S)-2-Acetolactate. (S)-2-Acetolactate + CO2 <=> 2 Pyruvate (R00226, EC 2.2.1.6). Catalysed by acetolactate synthase I/II/III large subunit: Ga0123462_2246; acetolactate synthase I/III small subunit: Ga0123462_2245.
(2) (S)-2-Acetolactate <=> 3-Hydroxy-3-methyl-2-oxobutanoic acid (R05071, EC 1.1.1.86). Catalysed by ketol-acid reductoisomerase: Ga0123462_1010.
(3) 3-Hydroxy-3-methyl-2-oxobutanoic acid <=> (R)-2,3-Dihydroxy-3-methylbutanoate. (R)-2,3-Dihydroxy-3-methylbutanoate + NADP+ <=> 3-Hydroxy-3-methyl-2-oxobutanoic acid + NADPH + H+ (R04440, EC 1.1.1.86). Catalysed by ketol-acid reductoisomerase: Ga0123462_1010.
* Alternative to steps 2-3: (S)-2-Acetolactate => (R)-2,3-Dihydroxy-3-methylbutanoate. (R)-2,3-Dihydroxy-3-methylbutanoate + NADP+ <=> (S)-2-Acetolactate + NADPH + H+ (R04439, EC 1.1.1.86). Catalysed by ketol-acid reductoisomerase: Ga0123462_1010.
(4) (R)-2,3-Dihydroxy-3-methylbutanoate <=> 3-Methyl-2-oxobutanoic acid. (R)-2,3-Dihydroxy-3-methylbutanoate <=> 3-Methyl-2-oxobutanoic acid + H2O (R04441, EC 4.2.1.9). Catalysed by dihydroxy-acid dehydratase: Ga0123462_1436.
(5) 3-Methyl-2-oxobutanoic acid <=> L-Valine. L-Valine + 2-Oxoglutarate <=> 3-Methyl-2-oxobutanoic acid + L-Glutamate (R01214, EC 2.6.1.42). Catalysed by branched-chain amino acid aminotransferase: Ga0123462_1975.
(6) New starting compound: 2-Oxobutanoate <=> (S)-2-Aceto-2-hydroxybutanoate. Pyruvate + 2-Oxobutanoate <=> (S)-2-Aceto-2-hydroxybutanoate + CO2 (R08648, EC 2.2.1.6). Catalysed by acetolactate synthase I/II/III large subunit: Ga0123462_2246; acetolactate synthase I/III small subunit: Ga0123462_2245.
(7) (S)-2-Aceto-2-hydroxybutanoate <=> (R)-3-Hydroxy-3-methyl-2-oxopentanoate (R05069, EC 1.1.1.86). Catalysed by ketol-acid reductoisomerase: Ga0123462_1010.
(8) (R)-3-Hydroxy-3-methyl-2-oxopentanoate <=> (R)-2,3-Dihydroxy-3-methylpentanoate. (R)-2,3-Dihydroxy-3-methylpentanoate + NADP+ <=> (R)-3-Hydroxy-3-methyl-2-oxopentanoate + NADPH + H+ (R05068, EC 1.1.1.86). Catalysed by ketol-acid reductoisomerase: Ga0123462_1010.
(9) (R)-2,3-Dihydroxy-3-methylpentanoate <=> (S)-3-Methyl-2-oxopentanoic acid. (R)-2,3-Dihydroxy-3-methylpentanoate <=> (S)-3-Methyl-2-oxopentanoic acid + H2O (R05070, EC 4.2.1.9). Catalysed by dihydroxy-acid dehydratase: Ga0123462_1436.
(10) (S)-3-Methyl-2-oxopentanoic acid <=> L-Isoleucine. L-Isoleucine + 2-Oxoglutarate <=> (S)-3-Methyl-2-oxopentanoic acid + L-Glutamate (R02199, EC 2.6.1.42). Catalysed by branched-chain amino acid aminotransferase: Ga0123462_1975.

Reaction sequence 2
(1) 5-Phospho-alpha-D-ribose 1-diphosphate <=> 1-(5-Phospho-D-ribosyl)-ATP. 1-(5-Phospho-D-ribosyl)-ATP + Diphosphate <=> ATP + 5-Phospho-alpha-D-ribose 1-diphosphate (R01071, EC 2.4.2.17). Catalysed by ATP phosphoribosyltransferase: Ga0123462_0365; ATP phosphoribosyltransferase regulatory subunit: Ga0123462_1162.
(2) 1-(5-Phospho-D-ribosyl)-ATP <=> Phosphoribosyl-AMP. 1-(5-Phospho-D-ribosyl)-ATP + H2O <=> Phosphoribosyl-AMP + Diphosphate (R04035, EC 3.6.1.31). Catalysed by phosphoribosyl-ATP pyrophosphohydrolase: Ga0123462_0751.
(3) Phosphoribosyl-AMP <=> 5-(5-Phospho-D-ribosylaminoformimino)-1-(5-phosphoribosyl)-imidazole-4-carboxamide. Phosphoribosyl-AMP + H2O <=> 5-(5-Phospho-D-ribosylaminoformimino)-1-(5-phosphoribosyl)-imidazole-4-carboxamide (R04037, EC 3.5.4.19). Catalysed by phosphoribosyl-AMP cyclohydrolase: Ga0123462_0752.
(4) 5-(5-Phospho-D-ribosylaminoformimino)-1-(5-phosphoribosyl)-imidazole-4-carboxamide <=> N-(5'-Phospho-D-1'-ribulosylformimino)-5-amino-1-(5''-phospho-D-ribosyl)-4-imidazolecarboxamide (R04640, EC 5.3.1.16). Catalysed by phosphoribosylformimino-5-aminoimidazole carboxamide ribotide isomerase: Ga0123462_0370.
(5) N-(5'-Phospho-D-1'-ribulosylformimino)-5-amino-1-(5''-phospho-D-ribosyl)-4-imidazolecarboxamide <=> D-erythro-1-(Imidazol-4-yl)glycerol 3-phosphate. N-(5'-Phospho-D-1'-ribulosylformimino)-5-amino-1-(5''-phospho-D-ribosyl)-4-imidazolecarboxamide + L-Glutamine <=> D-erythro-1-(Imidazol-4-yl)glycerol 3-phosphate + 1-(5'-Phosphoribosyl)-5-amino-4-imidazolecarboxamide + L-Glutamate (R04558, EC 4.3.2.10). Catalysed by imidazole glycerol-phosphate synthase subunit HisF: Ga0123462_0371; imidazole glycerol-phosphate synthase subunit HisH: Ga0123462_0369.
(6) D-erythro-1-(Imidazol-4-yl)glycerol 3-phosphate <=> 3-(Imidazol-4-yl)-2-oxopropyl phosphate. D-erythro-1-(Imidazol-4-yl)glycerol 3-phosphate <=> 3-(Imidazol-4-yl)-2-oxopropyl phosphate + H2O (R03457, EC 4.2.1.19). Catalysed by imidazoleglycerol-phosphate dehydratase: Ga0123462_0368.
(7) 3-(Imidazol-4-yl)-2-oxopropyl phosphate <=> L-Histidinol phosphate. L-Histidinol phosphate + 2-Oxoglutarate <=> 3-(Imidazol-4-yl)-2-oxopropyl phosphate + L-Glutamate (R03243, EC 2.6.1.9). Catalysed by histidinol-phosphate aminotransferase: Ga0123462_0367, Ga0123462_0571.
(8) L-Histidinol phosphate <=> L-Histidinol. L-Histidinol phosphate + H2O <=> L-Histidinol + Orthophosphate (R03013, EC 3.1.3.15). Catalysed by histidinol-phosphatase (PHP family): Ga0123462_1066.
(9) L-Histidinol <=> L-Histidinal. L-Histidinol + NAD+ <=> L-Histidinal + NADH + H+ (R03012, EC 1.1.1.23). Catalysed by histidinol dehydrogenase: Ga0123462_0366.
(10) L-Histidinal <=> L-Histidine. L-Histidinal + H2O + NAD+ <=> L-Histidine + NADH + H+ (R01163, EC 1.1.1.23). Catalysed by histidinol dehydrogenase: Ga0123462_0366.

Reaction sequence 3
(1) Chorismate <=> 4-Hydroxybenzoate. 4-Hydroxybenzoate + Pyruvate <=> Chorismate (R01302, EC 4.1.3.40). Catalysed by chorismate lyase: Ga0123462_1826.
(2) 4-Hydroxybenzoate + all-trans-Polyprenyl diphosphate <=> 4-Hydroxy-3-polyprenylbenzoate. all-trans-Polyprenyl diphosphate + 4-Hydroxybenzoate <=> 4-Hydroxy-3-polyprenylbenzoate + Diphosphate (R05000, EC 2.5.1.39). Catalysed by 4-hydroxybenzoate polyprenyltransferase: Ga0123462_1825.
(3) 4-Hydroxy-3-polyprenylbenzoate <=> 2-Polyprenylphenol. 2-Polyprenylphenol + CO2 <=> 4-Hydroxy-3-polyprenylbenzoate (R04985, EC 4.1.1.98). Catalysed by 4-hydroxy-3-polyprenylbenzoate decarboxylase: Ga0123462_1987; flavin prenyltransferase: Ga0123462_1264.
(4) 2-Polyprenylphenol <=> 2-Polyprenyl-6-hydroxyphenol. 2-Polyprenylphenol + NADPH + H+ + Oxygen <=> 2-Polyprenyl-6-hydroxyphenol + NADP+ + H2O (R08768, EC 1.14.13.240). Catalysed by 2-polyprenylphenol 6-hydroxylase: Ga0123462_1332.
(5) 2-Polyprenyl-6-hydroxyphenol <=> 2-Polyprenyl-6-methoxyphenol. 2-Polyprenyl-6-hydroxyphenol + S-Adenosyl-L-methionine <=> 2-Polyprenyl-6-methoxyphenol + S-Adenosyl-L-homocysteine (R08769, EC 2.1.1.222). Catalysed by 2-polyprenyl-6-hydroxyphenyl methylase / 3-demethylubiquinone-9 3-methyltransferase: Ga0123462_0281.
(6) 2-Polyprenyl-6-methoxyphenol <=> 2-Methoxy-6-all-trans-polyprenyl-1,4-benzoquinol. 2-Polyprenyl-6-methoxyphenol + Oxygen <=> 2-Methoxy-6-all-trans-polyprenyl-1,4-benzoquinol + H2O (R12658, EC 1.14.13.-). Catalysed by 2-octaprenyl-6-methoxyphenol hydroxylase: Ga0123462_1333.
(7) 2-Methoxy-6-all-trans-polyprenyl-1,4-benzoquinol <=> 5-Methoxy-2-methyl-3-(all-trans-polyprenyl)benzene-1,4-diol. S-Adenosyl-L-methionine + 2-Methoxy-6-all-trans-polyprenyl-1,4-benzoquinol <=> S-Adenosyl-L-homocysteine + 5-Methoxy-2-methyl-3-(all-trans-polyprenyl)benzene-1,4-diol (R09737, EC 2.1.1.201). Catalysed by demethylmenaquinone methyltransferase / 2-methoxy-6-polyprenyl-1,4-benzoquinol methylase: Ga0123462_0149.
(8) 5-Methoxy-2-methyl-3-(all-trans-polyprenyl)benzene-1,4-diol <=> 3-Demethylubiquinol. 5-Methoxy-2-methyl-3-(all-trans-polyprenyl)benzene-1,4-diol + Reduced acceptor + Oxygen <=> 3-Demethylubiquinol + Acceptor + H2O (R12067, EC 1.14.99.60). Catalysed by 3-demethoxyubiquinol 3-hydroxylase: Ga0123462_1078.
(9) 3-Demethylubiquinol <=> Ubiquinol. S-Adenosyl-L-methionine + 3-Demethylubiquinol <=> S-Adenosyl-L-homocysteine + Ubiquinol (R12657, EC 2.1.1.64). Catalysed by 2-polyprenyl-6-hydroxyphenyl methylase / 3-demethylubiquinone-9 3-methyltransferase: Ga0123462_0281.

Reaction sequence 4
(1) Chorismate <=> Anthranilate. Chorismate + Ammonia <=> Anthranilate + Pyruvate + H2O (R00985, EC 4.1.3.27). Catalysed by anthranilate synthase component I: Ga0123462_1458, Ga0123462_2178; anthranilate synthase component II: Ga0123462_2179. Alternatively: Chorismate + L-Glutamine <=> Anthranilate + Pyruvate + L-Glutamate (R00986, EC 4.1.3.27). Catalysed by anthranilate synthase component I: Ga0123462_1458, Ga0123462_2178; anthranilate synthase component II: Ga0123462_2179.
(2) Anthranilate <=> N-(5-Phospho-D-ribosyl)anthranilate. N-(5-Phospho-D-ribosyl)anthranilate + Diphosphate <=> Anthranilate + 5-Phospho-alpha-D-ribose 1-diphosphate (R01073, EC 2.4.2.18). Catalysed by anthranilate phosphoribosyltransferase: Ga0123462_2180.
(3) N-(5-Phospho-D-ribosyl)anthranilate <=> 1-(2-Carboxyphenylamino)-1-deoxy-D-ribulose 5-phosphate (R03509, EC 5.3.1.24). Catalysed by phosphoribosylanthranilate isomerase: Ga0123462_2239.
(4) 1-(2-Carboxyphenylamino)-1-deoxy-D-ribulose 5-phosphate <=> Indoleglycerol phosphate. 1-(2-Carboxyphenylamino)-1-deoxy-D-ribulose 5-phosphate <=> Indoleglycerol phosphate + CO2 + H2O (R03508, EC 4.1.1.48). Catalysed by indole-3-glycerol phosphate synthase: Ga0123462_2181.
(5) Indoleglycerol phosphate <=> L-Tryptophan. L-Serine + Indoleglycerol phosphate <=> L-Tryptophan + D-Glyceraldehyde 3-phosphate + H2O (R02722, EC 4.2.1.20). Catalysed by tryptophan synthase alpha chain: Ga0123462_2241; tryptophan synthase beta chain: Ga0123462_2240.

Reaction sequence 5
(1) L-Aspartate <=> 4-Phospho-L-aspartate. ATP + L-Aspartate <=> ADP + 4-Phospho-L-aspartate (R00480, EC 2.7.2.4). Catalysed by aspartate kinase: Ga0123462_0342.
(2) 4-Phospho-L-aspartate <=> L-Aspartate 4-semialdehyde. L-Aspartate 4-semialdehyde + Orthophosphate + NADP+ <=> 4-Phospho-L-aspartate + NADPH + H+ (R02291, EC 1.2.1.11). Catalysed by aspartate-semialdehyde dehydrogenase: Ga0123462_1309.
(3) L-Aspartate 4-semialdehyde <=> L-Homoserine. L-Homoserine + NAD+ <=> L-Aspartate 4-semialdehyde + NADH + H+ (R01773, EC 1.1.1.3). Catalysed by homoserine dehydrogenase: Ga0123462_1359. Alternatively: L-Homoserine + NADP+ <=> L-Aspartate 4-semialdehyde + NADPH + H+ (R01775, EC 1.1.1.3). Catalysed by homoserine dehydrogenase: Ga0123462_1359.
(4) L-Homoserine <=> O-Phospho-L-homoserine. ATP + L-Homoserine <=> ADP + O-Phospho-L-homoserine (R01771, EC 2.7.1.39). Catalysed by homoserine kinase type II: Ga0123462_0362.
(5) O-Phospho-L-homoserine <=> L-Threonine. O-Phospho-L-homoserine + H2O <=> L-Threonine + Orthophosphate (R01466, EC 4.2.3.1). Catalysed by threonine synthase: Ga0123462_0398, Ga0123462_1358.

Reaction sequence 6
(1) L-Valine <=> 3-Methyl-2-oxobutanoic acid. Reaction R01214 (Ga0123462_1975), as in step 5 of reaction sequence 1.
(2) 3-Methyl-2-oxobutanoic acid <=> 2-Dehydropantoate. 5,10-Methylenetetrahydrofolate + 3-Methyl-2-oxobutanoic acid + H2O <=> Tetrahydrofolate + 2-Dehydropantoate (R01226, EC 2.1.2.11). Catalysed by 3-methyl-2-oxobutanoate hydroxymethyltransferase: Ga0123462_0615.
(3) 2-Dehydropantoate <=> (R)-Pantoate. (R)-Pantoate + NADP+ <=> 2-Dehydropantoate + NADPH + H+ (R02472, EC 1.1.1.169). Catalysed by 2-dehydropantoate 2-reductase: Ga0123462_0314.
(4) New starting compound: L-Aspartate <=> beta-Alanine. L-Aspartate <=> beta-Alanine + CO2 (R00489, EC 4.1.1.11). Catalysed by aspartate 1-decarboxylase: Ga0123462_0613.
(5) (R)-Pantoate + beta-Alanine <=> Pantothenate. ATP + (R)-Pantoate + beta-Alanine <=> AMP + Diphosphate + Pantothenate (R02473, EC 6.3.2.1). Catalysed by pantoate--beta-alanine ligase: Ga0123462_0614.

Reaction sequence 7
(1) 3-Methyl-2-oxobutanoic acid + Acetyl-CoA <=> alpha-Isopropylmalate. alpha-Isopropylmalate + CoA <=> Acetyl-CoA + 3-Methyl-2-oxobutanoic acid + H2O (R01213, EC 2.3.3.13). Catalysed by 2-isopropylmalate synthase: Ga0123462_0997, Ga0123462_1751.
(2) alpha-Isopropylmalate <=> (2R,3S)-3-Isopropylmalate. alpha-Isopropylmalate <=> 2-Isopropylmaleate + H2O (R03968, EC 4.2.1.33). Catalysed by 3-isopropylmalate/(R)-2-methylmalate dehydratase large subunit: Ga0123462_0263; 3-isopropylmalate/(R)-2-methylmalate dehydratase small subunit: Ga0123462_0264. Then: (2R,3S)-3-Isopropylmalate <=> 2-Isopropylmaleate + H2O (R04001, EC 4.2.1.33). Catalysed by 3-isopropylmalate/(R)-2-methylmalate dehydratase large subunit: Ga0123462_0263; 3-isopropylmalate/(R)-2-methylmalate dehydratase small subunit: Ga0123462_0264.
(3) (2R,3S)-3-Isopropylmalate => 4-Methyl-2-oxopentanoate. (2R,3S)-3-Isopropylmalate + NAD+ <=> (2S)-2-Isopropyl-3-oxosuccinate + NADH + H+ (R04426, EC 1.1.1.85). Catalysed by 3-isopropylmalate dehydrogenase: Ga0123462_1310. Then: 4-Methyl-2-oxopentanoate + CO2 <=> (2S)-2-Isopropyl-3-oxosuccinate (R01652). Non-enzymatic.

Reaction sequence 8
(1) D-Glucose 1-phosphate <=> dTDP-glucose. dTTP + D-Glucose 1-phosphate <=> Diphosphate + dTDP-glucose (R02328, EC 2.7.7.24). Catalysed by glucose-1-phosphate thymidylyltransferase: Ga0123462_0542, Ga0123462_1133.
(2) dTDP-glucose <=> dTDP-4-oxo-6-deoxy-D-glucose. dTDP-glucose <=> dTDP-4-oxo-6-deoxy-D-glucose + H2O (R06513, EC 4.2.1.46). Catalysed by dTDP-glucose 4,6-dehydratase: Ga0123462_0545, Ga0123462_1132.
(3) dTDP-4-oxo-6-deoxy-D-glucose <=> dTDP-4-dehydro-beta-L-rhamnose (R06514, EC 5.1.3.13). Catalysed by dTDP-4-dehydrorhamnose 3,5-epimerase: Ga0123462_0543, Ga0123462_2140.
(4) dTDP-4-dehydro-beta-L-rhamnose <=> dTDP-L-rhamnose. dTDP-L-rhamnose + NADP+ <=> dTDP-4-dehydro-beta-L-rhamnose + NADPH + H+ (R02777, EC 1.1.1.133). Catalysed by dTDP-4-dehydrorhamnose reductase: Ga0123462_0544.

Reaction sequence 9
(1) L-Serine <=> O-Acetyl-L-serine. L-Serine + Acetyl-CoA <=> O-Acetyl-L-serine + CoA (R00586, EC 2.3.1.30). Catalysed by serine O-acetyltransferase: Ga0123462_0295.
(2) O-Acetyl-L-serine + Hydrogen sulfide <=> L-Cysteine. O-Acetyl-L-serine + Hydrogen sulfide <=> L-Cysteine + Acetate (R00897, EC 2.5.1.47). Catalysed by cysteine synthase: Ga0123462_0401.

Reaction sequence 10 (genes listed for only part of it)
(1) L-Glutamate <=> L-Glutamyl-tRNA(Glu). tRNA(Glu) + L-Glutamate + ATP <=> L-Glutamyl-tRNA(Glu) + Diphosphate + AMP (R05578, EC 6.1.1.17). Catalysed by glutamyl-tRNA synthetase: Ga0123462_0449, Ga0123462_1966.
(2) L-Glutamyl-tRNA(Glu) <=> (S)-4-Amino-5-oxopentanoate. L-Glutamyl-tRNA(Glu) + NADPH + H+ <=> (S)-4-Amino-5-oxopentanoate + tRNA(Glu) + NADP+ (R04109, EC 1.2.1.70). Catalysed by glutamyl-tRNA reductase: Ga0123462_0310.
(3) (S)-4-Amino-5-oxopentanoate <=> 5-Aminolevulinate. 5-Aminolevulinate <=> (S)-4-Amino-5-oxopentanoate (R02272, EC 5.4.3.8). Catalysed by glutamate-1-semialdehyde 2,1-aminomutase: Ga0123462_0753.
(4) 5-Aminolevulinate <=> Porphobilinogen. 2 5-Aminolevulinate <=> Porphobilinogen + 2 H2O (R00036, EC 4.2.1.24). Catalysed by porphobilinogen synthase: Ga0123462_2028.
(5) Porphobilinogen <=> Hydroxymethylbilane. 4 Porphobilinogen + H2O <=> Hydroxymethylbilane + 4 Ammonia (R00084, EC 2.5.1.61). Catalysed by hydroxymethylbilane synthase: Ga0123462_0035.
(6) Hydroxymethylbilane <=> Uroporphyrinogen III. Reaction R03165. No gene is listed for this step.
(7) Uroporphyrinogen III <=> Coproporphyrinogen III. Uroporphyrinogen III <=> Coproporphyrinogen III + 4 CO2 (R03197, EC 4.1.1.37). Catalysed by uroporphyrinogen decarboxylase: Ga0123462_1004, Ga0123462_1254.
(8) Coproporphyrinogen III <=> Protoporphyrinogen IX. Coproporphyrinogen III + Oxygen <=> Protoporphyrinogen IX + 2 CO2 + 2 H2O (R03220, EC 1.3.3.3). Catalysed by coproporphyrinogen III oxidase: Ga0123462_0423. Alternatively: Coproporphyrinogen III + 2 S-Adenosyl-L-methionine <=> Protoporphyrinogen IX + 2 CO2 + 2 L-Methionine + 2 5'-Deoxyadenosine (R06895, EC 1.3.98.3). Catalysed by oxygen-independent coproporphyrinogen III oxidase: Ga0123462_1083.
(9) Protoporphyrinogen IX <=> Protoporphyrin. Protoporphyrinogen IX + 3 Oxygen <=> Protoporphyrin + 3 Hydrogen peroxide (R03222, EC 1.3.3.4). Catalysed by protoporphyrinogen/coproporphyrinogen III oxidase: Ga0123462_2200.
(10) Protoporphyrin <=> Heme. Protoporphyrin + Fe2+ <=> Heme + 2 H+ (R00310, EC 4.98.1.1). Catalysed by protoporphyrin/coproporphyrin ferrochelatase: Ga0123462_0237.

Reaction sequence 11 (genes listed for only part of it)
(1) GTP <=> 2,5-Diamino-6-(5-phospho-D-ribosylamino)pyrimidin-4(3H)-one. GTP + 4 H2O <=> Formate + 2,5-Diamino-6-(5-phospho-D-ribosylamino)pyrimidin-4(3H)-one + 2 Orthophosphate (R00425, EC 3.5.4.25). Catalysed by 3,4-dihydroxy 2-butanone 4-phosphate synthase / GTP cyclohydrolase II: Ga0123462_1403.
(2) 2,5-Diamino-6-(5-phospho-D-ribosylamino)pyrimidin-4(3H)-one <=> 5-Amino-6-(5'-phosphoribosylamino)uracil. 2,5-Diamino-6-(5-phospho-D-ribosylamino)pyrimidin-4(3H)-one + H2O <=> 5-Amino-6-(5'-phosphoribosylamino)uracil + Ammonia (R03459, EC 3.5.4.26). Catalysed by diaminohydroxyphosphoribosylaminopyrimidine deaminase / 5-amino-6-(5-phosphoribosylamino)uracil reductase: Ga0123462_0338.
(3) 5-Amino-6-(5'-phosphoribosylamino)uracil <=> 5-Amino-6-(5'-phospho-D-ribitylamino)uracil. 5-Amino-6-(5'-phospho-D-ribitylamino)uracil + NADP+ <=> 5-Amino-6-(5'-phosphoribosylamino)uracil + NADPH + H+ (R03458, EC 1.1.1.193). Catalysed by diaminohydroxyphosphoribosylaminopyrimidine deaminase / 5-amino-6-(5-phosphoribosylamino)uracil reductase: Ga0123462_0338.
(4) 5-Amino-6-(5'-phospho-D-ribitylamino)uracil <=> 5-Amino-6-(1-D-ribitylamino)uracil. Reaction R07280. No gene is listed for this step.
(5) New starting compound: D-Ribulose 5-phosphate <=> L-3,4-Dihydroxybutan-2-one 4-phosphate. D-Ribulose 5-phosphate <=> L-3,4-Dihydroxybutan-2-one 4-phosphate + Formate (R07281, EC 4.1.99.12). Catalysed by 3,4-dihydroxy 2-butanone 4-phosphate synthase / GTP cyclohydrolase II: Ga0123462_1403.
(6) 5-Amino-6-(1-D-ribitylamino)uracil + L-3,4-Dihydroxybutan-2-one 4-phosphate <=> 6,7-Dimethyl-8-(D-ribityl)lumazine. 5-Amino-6-(1-D-ribitylamino)uracil + L-3,4-Dihydroxybutan-2-one 4-phosphate <=> 6,7-Dimethyl-8-(D-ribityl)lumazine + 2 H2O + Orthophosphate (R04457, EC 2.5.1.78). Catalysed by 6,7-dimethyl-8-ribityllumazine synthase: Ga0123462_1402.
(7) 6,7-Dimethyl-8-(D-ribityl)lumazine <=> Riboflavin. 2 6,7-Dimethyl-8-(D-ribityl)lumazine <=> Riboflavin + 5-Amino-6-(1-D-ribitylamino)uracil (R00066, EC 2.5.1.9). Catalysed by riboflavin synthase: Ga0123462_1404.
(8) Riboflavin <=> FMN. ATP + Riboflavin <=> ADP + FMN (R00549, EC 2.7.1.26). Catalysed by riboflavin kinase / FMN adenylyltransferase: Ga0123462_0512.
(9) FMN <=> FAD. ATP + FMN <=> Diphosphate + FAD (R00161, EC 2.7.7.2). Catalysed by riboflavin kinase / FMN adenylyltransferase: Ga0123462_0512.

Reaction sequence 12 (genes listed for only part of it)
(1) D-Ribulose 1,5-bisphosphate <=> 2-Phosphoglycolate + 3-Phospho-D-glycerate. D-Ribulose 1,5-bisphosphate + Oxygen <=> 3-Phospho-D-glycerate + 2-Phosphoglycolate (R03140, EC 4.1.1.39). Catalysed by ribulose-bisphosphate carboxylase large chain: Ga0123462_0891.
(2) 2-Phosphoglycolate <=> Glycolate. 2-Phosphoglycolate + H2O <=> Glycolate + Orthophosphate (R01334, EC 3.1.3.18). Catalysed by phosphoglycolate phosphatase: Ga0123462_1585.
(3) Glycolate + Oxygen <=> Glyoxylate + Hydrogen peroxide (R00475, EC 1.1.3.15). Catalysed by glycolate dehydrogenase FAD-linked subunit: Ga0123462_1329; glycolate dehydrogenase FAD-binding subunit: Ga0123462_1328; glycolate dehydrogenase iron-sulfur subunit: Ga0123462_1327.
(4) Hydrogen peroxide <=> Oxygen. Reaction R00009. No gene is listed for this step.
(5) From the product of step 3: Glyoxylate + L-Glutamate <=> 2-Oxoglutarate + Glycine. Glycine + 2-Oxoglutarate <=> Glyoxylate + L-Glutamate (R00372, EC 2.6.1.44). Catalysed by alanine-glyoxylate transaminase / serine-glyoxylate transaminase / serine-pyruvate transaminase: Ga0123462_1326.
* Alternative to step 5: Glyoxylate => Glycine. L-Alanine + Glyoxylate <=> Pyruvate + Glycine (R00369, EC 2.6.1.44). Catalysed by alanine-glyoxylate transaminase / serine-glyoxylate transaminase / serine-pyruvate transaminase: Ga0123462_1326.
(6) Glycine <=> L-Serine. 5,10-Methylenetetrahydrofolate + Glycine + H2O <=> Tetrahydrofolate + L-Serine (R00945, EC 2.1.2.1). Catalysed by glycine hydroxymethyltransferase: Ga0123462_1312.
(7) L-Serine + Glyoxylate <=> Hydroxypyruvate + Glycine (R00588, EC 2.6.1.45). Catalysed by alanine-glyoxylate transaminase / serine-glyoxylate transaminase / serine-pyruvate transaminase: Ga0123462_1326.
(8) Hydroxypyruvate <=> D-Glycerate. Reaction R01388 or R01392. No gene is listed for this step.
(9) D-Glycerate <=> 3-Phospho-D-glycerate. ATP + D-Glycerate <=> ADP + 3-Phospho-D-glycerate (R01514, EC 2.7.1.31). Catalysed by D-glycerate 3-kinase: Ga0123462_1092.
(10) From the product of step 7: Glycine <=> Ammonia. Glycine + Tetrahydrofolate + NAD+ <=> 5,10-Methylenetetrahydrofolate + Ammonia + CO2 + NADH + H+ (R01221, EC 1.4.1.27). Catalysed by glycine cleavage system P protein (glycine dehydrogenase) subunit 1: Ga0123462_2196; glycine cleavage system P protein (glycine dehydrogenase) subunit 2: Ga0123462_2197; dihydrolipoyl dehydrogenase: Ga0123462_0186; glycine cleavage system T protein (aminomethyltransferase): Ga0123462_2194; glycine cleavage system H protein: Ga0123462_2195.

Reaction sequence 13 (genes listed for only part of it)
(1) D-Glyceraldehyde 3-phosphate + Pyruvate <=> 1-Deoxy-D-xylulose 5-phosphate. Pyruvate + D-Glyceraldehyde 3-phosphate <=> 1-Deoxy-D-xylulose 5-phosphate + CO2 (R05636, EC 2.2.1.7). Catalysed by 1-deoxy-D-xylulose-5-phosphate synthase: Ga0123462_0050.
(2) 1-Deoxy-D-xylulose 5-phosphate <=> 2-C-Methyl-D-erythritol 4-phosphate. 2-C-Methyl-D-erythritol 4-phosphate + NADP+ <=> 1-Deoxy-D-xylulose 5-phosphate + NADPH + H+ (R05688, EC 1.1.1.267). Catalysed by 1-deoxy-D-xylulose-5-phosphate reductoisomerase: Ga0123462_1477.
(3) 2-C-Methyl-D-erythritol 4-phosphate <=> 4-(Cytidine 5'-diphospho)-2-C-methyl-D-erythritol. 2-C-Methyl-D-erythritol 4-phosphate + CTP <=> 4-(Cytidine 5'-diphospho)-2-C-methyl-D-erythritol + Diphosphate (R05633, EC 2.7.7.60). Catalysed by 2-C-methyl-D-erythritol 4-phosphate cytidylyltransferase: Ga0123462_1651.
(4) 4-(Cytidine 5'-diphospho)-2-C-methyl-D-erythritol <=> 2-Phospho-4-(cytidine 5'-diphospho)-2-C-methyl-D-erythritol. Reaction R05634. No gene is listed for this step.
(5) 2-Phospho-4-(cytidine 5'-diphospho)-2-C-methyl-D-erythritol <=> 2-C-Methyl-D-erythritol 2,4-cyclodiphosphate. 2-Phospho-4-(cytidine 5'-diphospho)-2-C-methyl-D-erythritol <=> 2-C-Methyl-D-erythritol 2,4-cyclodiphosphate + CMP (R05637, EC 4.6.1.12). Catalysed by 2-C-methyl-D-erythritol 2,4-cyclodiphosphate synthase: Ga0123462_1650.
(6) 2-C-Methyl-D-erythritol 2,4-cyclodiphosphate <=> 1-Hydroxy-2-methyl-2-butenyl 4-diphosphate. 2-C-Methyl-D-erythritol 2,4-cyclodiphosphate + 2 Reduced ferredoxin <=> 1-Hydroxy-2-methyl-2-butenyl 4-diphosphate + H2O + 2 Oxidized ferredoxin (R08689, EC 1.17.7.1). Catalysed by (E)-4-hydroxy-3-methylbut-2-enyl-diphosphate synthase: Ga0123462_0321. Alternatively: 1-Hydroxy-2-methyl-2-butenyl 4-diphosphate + H2O + Oxidized flavodoxin <=> 2-C-Methyl-D-erythritol 2,4-cyclodiphosphate + Reduced flavodoxin (R10859, EC 1.17.7.3). Catalysed by (E)-4-hydroxy-3-methylbut-2-enyl-diphosphate synthase: Ga0123462_0321.
(7) 1-Hydroxy-2-methyl-2-butenyl 4-diphosphate <=> Isopentenyl diphosphate. 1-Hydroxy-2-methyl-2-butenyl 4-diphosphate + 2 Reduced ferredoxin + 2 H+ <=> Isopentenyl diphosphate + 2 Oxidized ferredoxin + H2O (R05884, EC 1.17.7.4). Catalysed by 4-hydroxy-3-methylbut-2-en-1-yl diphosphate reductase: Ga0123462_0522.
(8) Isopentenyl diphosphate <=> Dimethylallyl diphosphate. Reaction R01123. No gene is listed for this step.

Reaction sequence 14 (genes listed for only part of it)
(1) L-Aspartate <=> 4-Phospho-L-aspartate. Reaction R00480 (Ga0123462_0342), as in step 1 of reaction sequence 5.
(2) 4-Phospho-L-aspartate <=> L-Aspartate 4-semialdehyde. Reaction R02291 (Ga0123462_1309), as in step 2 of reaction sequence 5.
(3) L-Aspartate 4-semialdehyde <=> (2S,4S)-4-Hydroxy-2,3,4,5-tetrahydrodipicolinate. L-Aspartate 4-semialdehyde + Pyruvate <=> (2S,4S)-4-Hydroxy-2,3,4,5-tetrahydrodipicolinate + H2O (R10147, EC 4.3.3.7). Catalysed by 4-hydroxy-tetrahydrodipicolinate synthase: Ga0123462_1604.
(4) (2S,4S)-4-Hydroxy-2,3,4,5-tetrahydrodipicolinate <=> 2,3,4,5-Tetrahydrodipicolinate. 2,3,4,5-Tetrahydrodipicolinate + NAD+ + H2O <=> (2S,4S)-4-Hydroxy-2,3,4,5-tetrahydrodipicolinate + NADH + H+ (R04198, EC 1.17.1.8). Catalysed by 4-hydroxy-tetrahydrodipicolinate reductase: Ga0123462_1500. Alternatively: 2,3,4,5-Tetrahydrodipicolinate + NADP+ + H2O <=> (2S,4S)-4-Hydroxy-2,3,4,5-tetrahydrodipicolinate + NADPH + H+ (R04199, EC 1.17.1.8). Catalysed by 4-hydroxy-tetrahydrodipicolinate reductase: Ga0123462_1500.
(5) 2,3,4,5-Tetrahydrodipicolinate <=> LL-2,6-Diaminoheptanedioate. Reaction R07613. No gene is listed for this step.
(6) LL-2,6-Diaminoheptanedioate <=> meso-2,6-Diaminoheptanedioate (R02735, EC 5.1.1.7). Catalysed by diaminopimelate epimerase: Ga0123462_1720.
(7) meso-2,6-Diaminoheptanedioate <=> L-Lysine. Reaction R00451. No gene is listed for this step.

Reaction sequence 15 (genes listed for only part of it)
(1) Phosphoenolpyruvate + D-Erythrose 4-phosphate <=> 2-Dehydro-3-deoxy-D-arabino-heptonate 7-phosphate. Phosphoenolpyruvate + D-Erythrose 4-phosphate + H2O <=> 2-Dehydro-3-deoxy-D-arabino-heptonate 7-phosphate + Orthophosphate (R01826, EC 2.5.1.54). Catalysed by 3-deoxy-7-phosphoheptulonate synthase: Ga0123462_2149.
(2) 2-Dehydro-3-deoxy-D-arabino-heptonate 7-phosphate <=> 3-Dehydroquinate. 2-Dehydro-3-deoxy-D-arabino-heptonate 7-phosphate <=> 3-Dehydroquinate + Orthophosphate (R03083, EC 4.2.3.4). Catalysed by 3-dehydroquinate synthase: Ga0123462_0141.
(3) 3-Dehydroquinate <=> 3-Dehydroshikimate. 3-Dehydroquinate <=> 3-Dehydroshikimate + H2O (R03084, EC 4.2.1.10). Catalysed by 3-dehydroquinate dehydratase II: Ga0123462_1000.
(4) 3-Dehydroshikimate <=> Shikimate. Reaction R02413. No gene is listed for this step.
(5) Shikimate <=> Shikimate 3-phosphate. ATP + Shikimate <=> ADP + Shikimate 3-phosphate (R02412, EC 2.7.1.71). Catalysed by shikimate kinase: Ga0123462_1710, Ga0123462_2153.
(6) Shikimate 3-phosphate <=> 5-O-(1-Carboxyvinyl)-3-phosphoshikimate. Phosphoenolpyruvate + Shikimate 3-phosphate <=> Orthophosphate + 5-O-(1-Carboxyvinyl)-3-phosphoshikimate (R03460, EC 2.5.1.19). Catalysed by 3-phosphoshikimate 1-carboxyvinyltransferase: Ga0123462_0573.
(7) 5-O-(1-Carboxyvinyl)-3-phosphoshikimate <=> Chorismate. 5-O-(1-Carboxyvinyl)-3-phosphoshikimate <=> Chorismate + Orthophosphate (R01714, EC 4.2.3.5). Catalysed by chorismate synthase: Ga0123462_1774.

Reaction sequence 16 (genes listed for only part of it)
(1) Ammonia <=> L-Glutamine. ATP + L-Glutamate + Ammonia <=> ADP + Orthophosphate + L-Glutamine (R00253, EC 6.3.1.2). Catalysed by glutamine synthetase: Ga0123462_1551.
(2) L-Glutamine <=> Carbamoyl phosphate. 2 ATP + L-Glutamine + HCO3- + H2O <=> 2 ADP + Orthophosphate + L-Glutamate + Carbamoyl phosphate (R00575, EC 6.3.5.5). Catalysed by carbamoyl-phosphate synthase large subunit: Ga0123462_0940; carbamoyl-phosphate synthase small subunit: Ga0123462_0664.
(3) Carbamoyl phosphate <=> L-Citrulline. Carbamoyl phosphate + L-Ornithine <=> Orthophosphate + L-Citrulline (R01398, EC 2.1.3.3). Catalysed by ornithine carbamoyltransferase: Ga0123462_2237.
(4) L-Citrulline <=> N-(L-Arginino)succinate. ATP + L-Citrulline + L-Aspartate <=> AMP + Diphosphate + N-(L-Arginino)succinate (R01954, EC 6.3.4.5). Catalysed by argininosuccinate synthase: Ga0123462_2236.
(5) N-(L-Arginino)succinate <=> L-Arginine. N-(L-Arginino)succinate <=> Fumarate + L-Arginine (R01086, EC 4.3.2.1). Catalysed by argininosuccinate lyase: Ga0123462_2018.
(6) L-Arginine <=> CO2 + Ammonia. Reaction R13308. No gene is listed for this step.

Reaction sequence 17 (genes listed for only part of it)
(1) Acetyl-CoA + Oxaloacetate <=> Citrate. Citrate + CoA <=> Acetyl-CoA + H2O + Oxaloacetate (R00351, EC 2.3.3.1, 2.3.3.5). Catalysed by citrate synthase: Ga0123462_2255; 2-methylcitrate synthase: Ga0123462_0258.
(2) Citrate <=> cis-Aconitate. Citrate <=> cis-Aconitate + H2O (R01325, EC 4.2.1.3). Catalysed by aconitate hydratase A / 2-methylisocitrate dehydratase: Ga0123462_0356.
(3) cis-Aconitate <=> Isocitrate. Isocitrate <=> cis-Aconitate + H2O (R01900, EC 4.2.1.3). Catalysed by aconitate hydratase A / 2-methylisocitrate dehydratase: Ga0123462_0356.
(4) Isocitrate <=> Glyoxylate. Reaction R00479. No gene is listed for this step.
(5) Acetyl-CoA + Glyoxylate => (S)-Malate. Reaction R00472 or R00473 then R10612. No gene is listed for this step.
(6) (S)-Malate <=> Oxaloacetate. (S)-Malate + NAD+ <=> Oxaloacetate + NADH + H+ (R00342, EC 1.1.1.37). Catalysed by malate dehydrogenase: Ga0123462_0964.

Reaction sequence 18
(1) Dimethylallyl diphosphate + Isopentenyl diphosphate <=> Geranyl diphosphate. Dimethylallyl diphosphate + Isopentenyl diphosphate <=> Diphosphate + Geranyl diphosphate (R01658, EC 2.5.1.1). Catalysed by geranylgeranyl diphosphate synthase, type II: Ga0123462_0051.
(2) Geranyl diphosphate + Isopentenyl diphosphate <=> trans,trans-Farnesyl diphosphate. Geranyl diphosphate + Isopentenyl diphosphate <=> Diphosphate + trans,trans-Farnesyl diphosphate (R02003, EC 2.5.1.10). Catalysed by geranylgeranyl diphosphate synthase, type II: Ga0123462_0051.
(3) trans,trans-Farnesyl diphosphate + Isopentenyl diphosphate <=> Geranylgeranyl diphosphate. trans,trans-Farnesyl diphosphate + Isopentenyl diphosphate <=> Diphosphate + Geranylgeranyl diphosphate (R02061, EC 2.5.1.29). Catalysed by geranylgeranyl diphosphate synthase, type II: Ga0123462_0051.

Reaction sequence 19 (genes listed for only part of it)
(1) D-Glucose 1-phosphate <=> ADP-glucose. ATP + D-Glucose 1-phosphate <=> Diphosphate + ADP-glucose (R00948, EC 2.7.7.27). Catalysed by glucose-1-phosphate adenylyltransferase: Ga0123462_1343.
(2) ADP-glucose <=> Amylose. ADP-glucose + Amylose <=> ADP + Amylose (R02421, EC 2.4.1.21). Catalysed by starch synthase: Ga0123462_0781.
(3) Amylose <=> Starch (R02110, EC 2.4.1.18). Catalysed by 1,4-alpha-glucan branching enzyme: Ga0123462_1341.
(4) Starch <=> Maltodextrin. Reaction R11261. No gene is listed for this step.
(5) Maltodextrin <=> 1-alpha-D-[(1->4)-alpha-D-Glucosyl](n-1)-alpha-D-glucopyranoside. Reaction R01824. No gene is listed for this step.
(6) 1-alpha-D-[(1->4)-alpha-D-Glucosyl](n-1)-alpha-D-glucopyranoside <=> alpha,alpha-Trehalose. Reaction R11256. No gene is listed for this step.

Further reactions
* 3-Oxo-OPC8-CoA <=> OPC6-CoA. OPC6-CoA + Acetyl-CoA <=> CoA + 3-Oxo-OPC8-CoA (R07891, EC 2.3.1.16). Catalysed by acetyl-CoA acyltransferase: Ga0123462_0668.
* 3-Oxo-OPC6-CoA <=> OPC4-CoA. OPC4-CoA + Acetyl-CoA <=> CoA + 3-Oxo-OPC6-CoA (R07895, EC 2.3.1.16). Catalysed by acetyl-CoA acyltransferase: Ga0123462_0668.
* 3-Oxo-OPC4-CoA <=> (+)-7-Isojasmonic acid CoA. (+)-7-Isojasmonic acid CoA + Acetyl-CoA <=> CoA + 3-Oxo-OPC4-CoA (R07899, EC 2.3.1.16). Catalysed by acetyl-CoA acyltransferase: Ga0123462_0668.
* Geranylgeranyl diphosphate <=> Prephytoene diphosphate. 2 Geranylgeranyl diphosphate <=> Diphosphate + Prephytoene diphosphate (R02065, EC 2.5.1.32). Catalysed by 15-cis-phytoene synthase: Ga0123462_1080.
* Prephytoene diphosphate <=> 15-cis-Phytoene. Prephytoene diphosphate <=> Diphosphate + 15-cis-Phytoene (R04218, EC 2.5.1.32). Catalysed by 15-cis-phytoene synthase: Ga0123462_1080.
* Acetyl-CoA <=> Acetoacetyl-CoA. 2 Acetyl-CoA <=> CoA + Acetoacetyl-CoA (R00238, EC 2.3.1.16). Catalysed by acetyl-CoA acyltransferase: Ga0123462_0668.
* trans-Anhydromevalonate 5-phosphate <=> Isopentenyl phosphate. trans-Anhydromevalonate 5-phosphate <=> Isopentenyl phosphate + CO2 (R12895, EC 4.1.1.126). Catalysed by flavin prenyltransferase: Ga0123462_1264.
* Demethylmenaquinol <=> Menaquinol. Demethylmenaquinol + S-Adenosyl-L-methionine <=> Menaquinol + S-Adenosyl-L-homocysteine (R09736, EC 2.1.1.163). Catalysed by demethylmenaquinone methyltransferase / 2-methoxy-6-polyprenyl-1,4-benzoquinol methylase: Ga0123462_0149.
* D-Fructose 6-phosphate <=> D-Mannose 6-phosphate. D-Mannose 6-phosphate <=> D-Fructose 6-phosphate (R00772, EC 5.3.1.8). Catalysed by mannose-1-phosphate guanylyltransferase / mannose-6-phosphate isomerase: Ga0123462_0591.
* D-Mannose 6-phosphate <=> D-Mannose 1-phosphate (R01818, EC 5.4.2.8). Catalysed by phosphomannomutase: Ga0123462_0822; phosphomannomutase / phosphoglucomutase: Ga0123462_0811.
* D-Mannose 1-phosphate <=> GDP-mannose. GTP + D-Mannose 1-phosphate <=> Diphosphate + GDP-mannose (R00885, EC 2.7.7.13). Catalysed by mannose-1-phosphate guanylyltransferase / mannose-6-phosphate isomerase: Ga0123462_0591.
* Uroporphyrinogen III <=> Precorrin 2. 2 S-Adenosyl-L-methionine + Uroporphyrinogen III <=> 2 S-Adenosyl-L-homocysteine + Precorrin 2 (R03194, EC 2.1.1.107). Catalysed by uroporphyrin-III C-methyltransferase: Ga0123462_2001.
* Anthraniloyl-CoA <=> 2-Methylquinolin-4-ol. Anthraniloyl-CoA + 2 Malonyl-CoA <=> 2-Methylquinolin-4-ol + 3 CO2 + 3 CoA (R12049, EC 2.3.1.-). Catalysed by acyl carrier protein: Ga0123462_1460.

The pathway described above: Biosynthesis of secondary metabolites - Mariprofundus ferrinatatus
KEGG pathway mfn01110
Class: Pathway map
